Pathway: Metabolic pathways - Trichomycterus rosablanca (part 7 of 12)
KEGG pathway trn01100
Organism: Trichomycterus rosablanca (Eukaryotes > Animals > Fishes > Siluriformes)
The steps and any description are KEGG's general ones. This genome's genes are matched to them by orthology.

[Further reactions]
* beta-Alanine <=> Carnosine. Carnosine + H2O <=> beta-Alanine + L-Histidine (R01166, EC 3.4.13.18). Catalysed by cytosolic nonspecific dipeptidase: cndp2 (134309153).
* 3-Oxopropanoate <=> beta-Alanine. beta-Alanine + 2-Oxoglutarate <=> 3-Oxopropanoate + L-Glutamate (R00908, EC 2.6.1.19). Catalysed by 4-aminobutyrate aminotransferase / (S)-3-amino-2-methylpropionate transaminase: abat.
* Propanoyl-CoA <=> (S)-Methylmalonyl-CoA. (S)-Methylmalonyl-CoA <=> Propanoyl-CoA + CO2 (R00923, EC 4.1.1.-). Catalysed by ethylmalonyl-CoA/methylmalonyl-CoA decarboxylase: echdc1 (134309888).
* Methylmalonate <=> (R)-Methylmalonyl-CoA. Methylmalonate + CoA + ATP <=> (R)-Methylmalonyl-CoA + AMP + Diphosphate (R03383, EC 6.2.1.-). Catalysed by malonyl-CoA/methylmalonyl-CoA synthetase: acsf3 (134304023).
* Propanoyl-CoA <=> 2-Methylacetoacetyl-CoA. Propanoyl-CoA + Acetyl-CoA <=> CoA + 2-Methylacetoacetyl-CoA (R00927, EC 2.3.1.16). Catalysed by acetyl-CoA acyltransferase 2: acaa2; acetyl-CoA acyltransferase: hadhb; acetyl-CoA acyltransferase 1: acaa1.
* Propanoyl-CoA <=> Enzyme N6-(S-propyldihydrolipoyl)lysine. Propanoyl-CoA + Enzyme N6-(dihydrolipoyl)lysine <=> CoA + Enzyme N6-(S-propyldihydrolipoyl)lysine (R10998, EC 2.3.1.168). Catalysed by 2-oxoisovalerate dehydrogenase E2 component (dihydrolipoyl transacylase): dbt.
* 2,5-Dichloro-4-oxohex-2-enedioate <=> 2,5-Dichloro-carboxymethylenebut-2-en-4-olide. 2,5-Dichloro-carboxymethylenebut-2-en-4-olide + H2O <=> 2,5-Dichloro-4-oxohex-2-enedioate (R06835, EC 3.1.1.45). Catalysed by carboxymethylenebutenolidase: cmbl (134300850).
* L-Glutamate <=> L-Glutamine. L-Glutamine + H2O <=> L-Glutamate + Ammonia (R00256, EC 3.5.1.2, 6.3.5.5). Catalysed by glutaminase: gls2b (134301938), glsa (134304238), gls2a (134318188), glsl (134319496), glsb (134324526); carbamoyl-phosphate synthase / aspartate carbamoyltransferase / dihydroorotase: cad.
* 2-Oxoglutaramate <=> 2-Oxoglutarate. 2-Oxoglutaramate + H2O <=> 2-Oxoglutarate + Ammonia (R00269, EC 3.5.1.3). Catalysed by omega-amidase: nit2 (134317217).
* L-Glutamate <=> (S)-1-Pyrroline-5-carboxylate. (S)-1-Pyrroline-5-carboxylate + NAD+ + 2 H2O <=> L-Glutamate + NADH + H+ (R00707, EC 1.2.1.88). Catalysed by 1-pyrroline-5-carboxylate dehydrogenase: aldh4a1.
* 2-Oxoglutarate <=> L-Glutamate. L-Glutamate + NAD+ + H2O <=> 2-Oxoglutarate + Ammonia + NADH + H+ (R00243, EC 1.4.1.3). Catalysed by glutamate dehydrogenase (NAD(P)+): glud1a, glud1b.
* Glycine + 2-Oxoglutarate <=> Glyoxylate + L-Glutamate. Glycine + H2O + Oxygen <=> Glyoxylate + Ammonia + Hydrogen peroxide (R00366, EC 1.4.3.3). Catalysed by D-amino-acid oxidase: 134335098.
* Glyoxylate <=> Glycolate. Glycolate + NADP+ <=> Glyoxylate + NADPH + H+ (R00465, EC 1.1.1.79). Catalysed by glyoxylate/hydroxypyruvate reductase: grhpra, grhprb.
* Glyoxylate <=> (4R)-4-Hydroxy-2-oxoglutarate. (4R)-4-Hydroxy-2-oxoglutarate <=> Pyruvate + Glyoxylate (R00471, EC 4.1.3.16). Catalysed by 4-hydroxy-2-oxoglutarate aldolase: hoga1 (134304122).
* (4R)-4-Hydroxy-2-oxoglutarate <=> L-erythro-4-Hydroxyglutamate. L-erythro-4-Hydroxyglutamate + 2-Oxoglutarate <=> (4R)-4-Hydroxy-2-oxoglutarate + L-Glutamate (R05052, EC 2.6.1.1). Catalysed by aspartate aminotransferase, cytoplasmic: got1, got1l1; aspartate aminotransferase, mitochondrial: got2a.
* L-erythro-4-Hydroxyglutamate <=> L-1-Pyrroline-3-hydroxy-5-carboxylate. L-1-Pyrroline-3-hydroxy-5-carboxylate + NAD+ + 2 H2O <=> L-erythro-4-Hydroxyglutamate + NADH + H+ (R04444, EC 1.2.1.88). Catalysed by 1-pyrroline-5-carboxylate dehydrogenase: aldh4a1.
* L-erythro-4-Hydroxyglutamate <=> L-1-Pyrroline-3-hydroxy-5-carboxylate. L-1-Pyrroline-3-hydroxy-5-carboxylate + NADP+ + 2 H2O <=> L-erythro-4-Hydroxyglutamate + NADPH + H+ (R04445, EC 1.2.1.88). Catalysed by 1-pyrroline-5-carboxylate dehydrogenase: aldh4a1.
* L-erythro-4-Hydroxyglutamate <=> L-4-Hydroxyglutamate semialdehyde. L-erythro-4-Hydroxyglutamate + NADH + H+ <=> L-4-Hydroxyglutamate semialdehyde + NAD+ + H2O (R05051, EC 1.2.1.88). Catalysed by 1-pyrroline-5-carboxylate dehydrogenase: aldh4a1.
* L-Serine + Glyoxylate <=> Glycine + Hydroxypyruvate. L-Serine + Pyruvate <=> Hydroxypyruvate + L-Alanine (R00585, EC 2.6.1.51). Catalysed by alanine-glyoxylate transaminase / serine-glyoxylate transaminase / serine-pyruvate transaminase: agxta, agxtb.
* Pyridoxine <=> Pyridoxine phosphate. ATP + Pyridoxine <=> ADP + Pyridoxine phosphate (R01909, EC 2.7.1.35). Catalysed by pyridoxine kinase: pdxka (134324463), pdxkb (134329239).
* Pyridoxine <=> Pyridoxine phosphate. Pyridoxine + Orthophosphate <=> Pyridoxine phosphate + H2O (R01911, EC 3.1.3.74). Catalysed by pyridoxal phosphatase: pdxp (134332763); pyridoxal phosphate phosphatase PHOSPHO2: phospho2 (134316201).
* Hydroxypyruvate <=> 2-Hydroxy-3-oxopropanoate (R01394, EC 5.3.1.22). Catalysed by hydroxypyruvate isomerase: hyi (134316816).
* Glycine <=> L-2-Amino-3-oxobutanoic acid. Acetyl-CoA + Glycine <=> CoA + L-2-Amino-3-oxobutanoic acid (R00371, EC 2.3.1.29). Catalysed by glycine C-acetyltransferase: gcat (134336116).
* Glycine <=> L-Threonine. L-Threonine <=> Glycine + Acetaldehyde (R00751, EC 4.1.2.48). Catalysed by threonine aldolase: 134321879.
* L-Threonine <=> L-2-Amino-3-oxobutanoic acid. L-Threonine + NAD+ <=> L-2-Amino-3-oxobutanoic acid + NADH + H+ (R01465, EC 1.1.1.103). Catalysed by threonine 3-dehydrogenase: tdh (134320672), tdh2 (134324870), 134325639.
* L-Aspartate <=> N-Acetyl-L-aspartate. Acetyl-CoA + L-Aspartate <=> CoA + N-Acetyl-L-aspartate (R00487, EC 2.3.1.17). Catalysed by aspartate N-acetyltransferase: aspnat (134311703).
* L-Aspartate <=> N-Acetyl-L-aspartate. N-Acetyl-L-aspartate + H2O <=> Acetate + L-Aspartate (R00488, EC 3.5.1.15). Catalysed by aspartoacylase: aspa (134303356).
* D-Aspartate <=> Oxaloacetate. D-Aspartate + H2O + Oxygen <=> Oxaloacetate + Ammonia + Hydrogen peroxide (R00359, EC 1.4.3.1). Catalysed by D-aspartate oxidase: ddo (134325583).
* Acetate <=> Acetyl adenylate. ATP + Acetate <=> Diphosphate + Acetyl adenylate (R00316, EC 6.2.1.1). Catalysed by acetyl-CoA synthetase: acss2l, acss1, 134333882, 134334015.
* Acetyl adenylate <=> Acetyl-CoA. Acetyl adenylate + CoA <=> AMP + Acetyl-CoA (R00236, EC 6.2.1.1). Catalysed by acetyl-CoA synthetase: acss2l, acss1, 134333882, 134334015.
* Acetaldehyde <=> Acetate. Acetaldehyde + NAD+ + H2O <=> Acetate + NADH + H+ (R00710, EC 1.2.1.3). Catalysed by aldehyde dehydrogenase (NAD+): aldh16a1, aldh3a2b, 134334225, 134334432, 134335114; aldehyde dehydrogenase family 9 member A1: aldh9a1b, aldh9a1a.1; aldehyde dehydrogenase family 7 member A1: aldh7a1.
* Acetaldehyde <=> Acetate. Acetaldehyde + NADP+ + H2O <=> Acetate + NADPH + H+ (R00711, EC 1.2.1.5). Catalysed by aldehyde dehydrogenase (NAD(P)+): aldh3b1.
* Pyruvate <=> (R)-Lactate. (R)-Lactate + 2 Ferricytochrome c <=> Pyruvate + 2 Ferrocytochrome c + 2 H+ (R00197, EC 1.1.2.4). Catalysed by D-lactate dehydrogenase (cytochrome): ldhd (134319585).
* Acetyl phosphate <=> Acetate. Acetyl phosphate + H2O <=> Acetate + Orthophosphate (R00317, EC 3.6.1.7). Catalysed by acylphosphatase: acyp1 (134325412), 134326623, acyp2 (134331847).
* Pyruvate <=> Acetyl-CoA. Pyruvate + CoA + NAD+ <=> Acetyl-CoA + CO2 + NADH + H+ (R00209, EC 1.2.1.104). Catalysed by pyruvate dehydrogenase E1 component subunit alpha: pdha1b (134301040), pdha1a (134303147); pyruvate dehydrogenase E1 component subunit beta: pdhb (134301958); dihydrolipoyl dehydrogenase: dldh; pyruvate dehydrogenase E2 component (dihydrolipoyllysine-residue acetyltransferase): dlat (134330395).
* Pyruvate <=> (S)-Lactate. (S)-Lactate + NAD+ <=> Pyruvate + NADH + H+ (R00703, EC 1.1.1.27). Catalysed by L-lactate dehydrogenase: ldha (134309519), ldhba (134314901), ldhbb (134320397).
* Pyruvate <=> L-Cysteine. L-Cysteine + H2O <=> Hydrogen sulfide + Pyruvate + Ammonia (R00782, EC 4.4.1.1, 4.4.1.13). Catalysed by kynurenine---oxoglutarate transaminase / cysteine-S-conjugate beta-lyase / glutamine---phenylpyruvate transaminase: kyat1, 134316829; cystathionine gamma-lyase: cth.
* L-Cystine <=> Thiocysteine. L-Cystine + H2O <=> Pyruvate + Ammonia + Thiocysteine (R02408, EC 4.4.1.1, 4.4.1.13). Catalysed by kynurenine---oxoglutarate transaminase / cysteine-S-conjugate beta-lyase / glutamine---phenylpyruvate transaminase: kyat1, 134316829; cystathionine gamma-lyase: cth.
* L-Cysteate <=> 3-Sulfopyruvate. L-Cysteate + 2-Oxoglutarate <=> 3-Sulfopyruvate + L-Glutamate (R02433, EC 2.6.1.1). Catalysed by aspartate aminotransferase, cytoplasmic: got1, got1l1; aspartate aminotransferase, mitochondrial: got2a.
* Pyruvate <=> Mercaptopyruvate. Mercaptopyruvate + Thioredoxin <=> Hydrogen sulfide + Pyruvate + Thioredoxin disulfide (R03105, EC 2.8.1.2). Catalysed by thiosulfate/3-mercaptopyruvate sulfurtransferase: 134317096, mpst (134334531).
* Mercaptopyruvate <=> L-Cysteine. L-Cysteine + 2-Oxoglutarate <=> Mercaptopyruvate + L-Glutamate (R00895, EC 2.6.1.3). Catalysed by cysteine transaminase: cisd1 (134314539), zgc:110843 (134319424).
* 3-Sulfinylpyruvate <=> 3-Sulfino-L-alanine. 3-Sulfino-L-alanine + 2-Oxoglutarate <=> 3-Sulfinylpyruvate + L-Glutamate (R02619, EC 2.6.1.1). Catalysed by aspartate aminotransferase, cytoplasmic: got1, got1l1; aspartate aminotransferase, mitochondrial: got2a.
* 3-Sulfino-L-alanine <=> L-Cysteine. L-Cysteine + Oxygen <=> 3-Sulfino-L-alanine (R00893, EC 1.13.11.20). Catalysed by cysteine dioxygenase: cdo1 (134318132).
* L-Cysteine + [Enzyme]-cysteine <=> [Enzyme]-S-sulfanylcysteine. [Enzyme]-cysteine + L-Cysteine <=> [Enzyme]-S-sulfanylcysteine + L-Alanine (R07460, EC 2.8.1.7). Catalysed by cysteine desulfurase: nfs1 (134301718).
* 3-Sulfino-L-alanine <=> Hypotaurine. 3-Sulfino-L-alanine <=> Hypotaurine + CO2 (R02466, EC 4.1.1.15, 4.1.1.29). Catalysed by glutamate decarboxylase: gad3, gad2, gad1b, gad1a; sulfinoalanine decarboxylase / aspartate 1-decarboxylase: csad.
* Taurine <=> L-Cysteate. L-Cysteate <=> Taurine + CO2 (R01682, EC 4.1.1.15, 4.1.1.29). Catalysed by glutamate decarboxylase: gad3, gad2, gad1b, gad1a; sulfinoalanine decarboxylase / aspartate 1-decarboxylase: csad.
* Hypotaurine <=> Taurine. Hypotaurine + NADPH + H+ + Oxygen <=> Taurine + NADP+ + H2O (R12959, EC 1.8.1.-). Catalysed by dimethylaniline monooxygenase (N-oxide forming) / hypotaurine monooxygenase: 134320640, si:dkey-239i20.4 (134320641).
* Mercaptopyruvate <=> L-Cysteine. L-Cysteine + 2-Oxoglutarate <=> Mercaptopyruvate + Glutamate (R00896, EC 2.6.1.1). Catalysed by aspartate aminotransferase, cytoplasmic: got1, got1l1; aspartate aminotransferase, mitochondrial: got2a.
* Phosphoenolpyruvate <=> Pyruvate. Nucleoside triphosphate + Pyruvate <=> NDP + Phosphoenolpyruvate (R02320, EC 2.7.1.40). Catalysed by pyruvate kinase: pklr, pkmb, pkma.
* Oxaloacetate <=> L-Aspartate. L-Aspartate + H2O + Oxygen <=> Oxaloacetate + Ammonia + Hydrogen peroxide (R00357, EC 1.4.3.2). Catalysed by L-amino-acid oxidase: il4i1.
* 2-Oxoglutarate <=> Succinyl-CoA. 2-Oxoglutarate + CoA + NAD+ <=> Succinyl-CoA + CO2 + NADH + H+ (R08549, EC 1.2.1.105). Catalysed by 2-oxoglutarate dehydrogenase E1 component: ogdha, ogdhb; dihydrolipoyl dehydrogenase: dldh; 2-oxoglutarate dehydrogenase E2 component (dihydrolipoamide succinyltransferase): dlst.
* D-Glutamate <=> D-Glutamine. D-Glutamine + H2O <=> D-Glutamate + Ammonia (R01579, EC 3.5.1.2). Catalysed by glutaminase: gls2b, glsa, gls2a, glsl, glsb.
* trans,trans-Farnesyl diphosphate <=> Squalene. 2 trans,trans-Farnesyl diphosphate + NADPH + H+ <=> Squalene + 2 Diphosphate + NADP+ (R06223, EC 2.5.1.21). Catalysed by farnesyl-diphosphate farnesyltransferase: fdft1.
* Lanosterol <=> 4,4-Dimethyl-5alpha-cholesta-8,14,24-trien-3beta-ol. Lanosterol + 6 Reduced ferredoxin + 6 H+ + 3 Oxygen <=> 4,4-Dimethyl-5alpha-cholesta-8,14,24-trien-3beta-ol + Formate + 6 Oxidized ferredoxin + 4 H2O (R12323, EC 1.14.15.36). Catalysed by sterol 14alpha-demethylase: cyp51a1.
* Zymosterol <=> 5alpha-Cholesta-7,24-dien-3beta-ol (R04804, EC 5.3.3.5). Catalysed by cholestenol Delta-isomerase: ebp.
* Desmosterol <=> Cholesterol. Cholesterol + NADP+ <=> Desmosterol + H+ + NADPH (R01457, EC 1.3.1.72). Catalysed by Delta24-sterol reductase: dhcr24.
* 7-Dehydrodesmosterol <=> 7-Dehydrocholesterol. 7-Dehydrodesmosterol + NADPH + H+ <=> 7-Dehydrocholesterol + NADP+ (R07507, EC 1.3.1.72). Catalysed by Delta24-sterol reductase: dhcr24.
* Lathosterol <=> 5alpha-Cholesta-7,24-dien-3beta-ol. Lathosterol + NADP+ <=> 5alpha-Cholesta-7,24-dien-3beta-ol + NADPH + H+ (R05703, EC 1.3.1.72). Catalysed by Delta24-sterol reductase: dhcr24.
* 2-Methylpropanoyl-CoA <=> 2-Methylprop-2-enoyl-CoA. 2-Methylpropanoyl-CoA + Acceptor <=> 2-Methylprop-2-enoyl-CoA + Reduced acceptor (R02661, EC 1.3.8.1, 1.3.8.5, 1.3.8.7, 1.3.99.-). Catalysed by butyryl-CoA dehydrogenase: acads; acyl-CoA dehydrogenase: acadm; short-chain 2-methylacyl-CoA dehydrogenase: acadsb; isobutyryl-CoA dehydrogenase: acad8 (134334372).
* 2-Methylprop-2-enoyl-CoA <=> (S)-3-Hydroxyisobutyryl-CoA. 2-Methylprop-2-enoyl-CoA + H2O <=> (S)-3-Hydroxyisobutyryl-CoA (R04224, EC 4.2.1.17). Catalysed by enoyl-CoA hydratase: echs1; enoyl-CoA hydratase / 3-hydroxyacyl-CoA dehydrogenase / 3,2-trans-enoyl-CoA isomerase: ehhadh; enoyl-CoA hydratase / long-chain 3-hydroxyacyl-CoA dehydrogenase: hadhaa, hadhab.
* (S)-3-Hydroxyisobutyryl-CoA <=> (S)-3-Hydroxyisobutyrate. (S)-3-Hydroxyisobutyryl-CoA + H2O <=> CoA + (S)-3-Hydroxyisobutyrate (R05064, EC 3.1.2.4). Catalysed by 3-hydroxyisobutyryl-CoA hydrolase: hibch.
* (S)-3-Hydroxyisobutyrate <=> (S)-Methylmalonate semialdehyde. (S)-3-Hydroxyisobutyrate + NAD+ <=> (S)-Methylmalonate semialdehyde + NADH + H+ (R05066, EC 1.1.1.31). Catalysed by 3-hydroxyisobutyrate dehydrogenase: hibadhb (134310740), hibadha (134330628).
* (S)-Methylmalonate semialdehyde <=> Propanoyl-CoA. (S)-Methylmalonate semialdehyde + CoA + NAD+ <=> Propanoyl-CoA + CO2 + NADH + H+ (R00935, EC 1.2.1.27). Catalysed by malonate-semialdehyde dehydrogenase (acetylating) / methylmalonate-semialdehyde dehydrogenase: aldh6a1.
* (S)-Methylmalonate semialdehyde <=> Methylmalonate. (S)-Methylmalonate semialdehyde + NAD+ + H2O <=> Methylmalonate + NADH + H+ (R03869, EC 1.2.1.3). Catalysed by aldehyde dehydrogenase (NAD+): aldh16a1, aldh3a2b, 134334225, 134334432, 134335114; aldehyde dehydrogenase family 9 member A1: aldh9a1b, aldh9a1a.1; aldehyde dehydrogenase family 7 member A1: aldh7a1.
* (S)-Methylmalonate semialdehyde <=> Methylmalonate. Methylmalonate + Hydrogen peroxide <=> (S)-Methylmalonate semialdehyde + Oxygen + H2O (R03871, EC 1.2.3.1). Catalysed by aldehyde oxidase: aox6.
* (S)-Methylmalonate semialdehyde <=> L-3-Aminoisobutanoate. L-3-Aminoisobutanoate + 2-Oxoglutarate <=> (S)-Methylmalonate semialdehyde + L-Glutamate (R04188, EC 2.6.1.22). Catalysed by 4-aminobutyrate aminotransferase / (S)-3-amino-2-methylpropionate transaminase: abat.
* 2-Methylpropanoyl-CoA <=> [Dihydrolipoyllysine-residue (2-methylpropanoyl)transferase] S-(2-methylpropanoyl)dihydrolipoyllysine. 2-Methylpropanoyl-CoA + Enzyme N6-(dihydrolipoyl)lysine <=> CoA + [Dihydrolipoyllysine-residue (2-methylpropanoyl)transferase] S-(2-methylpropanoyl)dihydrolipoyllysine (R02662, EC 2.3.1.168). Catalysed by 2-oxoisovalerate dehydrogenase E2 component (dihydrolipoyl transacylase): dbt.
* (9Z,12Z,15Z)-Octadecatrienoic acid <=> Phosphatidylcholine. Phosphatidylcholine + H2O <=> 1-Acyl-sn-glycero-3-phosphocholine + (9Z,12Z,15Z)-Octadecatrienoic acid (R07859, EC 3.1.1.4). Catalysed by secretory phospholipase A2: pla2g10 (134301241), pla2g12a (134314201), pla2g12b (134315041), pla2g1b (134318465), 134328605, 134332274, proca1 (134334678); phospholipase B1, membrane-associated: si:dkey-177p2.18 (134325501), plb1 (134325828); cytosolic phospholipase A2: 134301971, 134302014, 134302022, 134303092, pla2g4ab (134320575), pla2g4f.1 (134325213), pla2g4aa (134334819); calcium-independent phospholipase A2: pla2g6 (134303982); HRAS-like suppressor 3: 134315274.
* Phosphatidylcholine <=> Phosphatidate. Phosphatidylcholine + H2O <=> Phosphatidate + Choline (R01310, EC 3.1.4.4). Catalysed by phospholipase D1/2: pld1b (134300952), pld2 (134303000), pld1a (134334916); phospholipase D3/4: pld3 (134323492), 134325337.
* Phosphatidylcholine <=> Phosphatidylserine. Phosphatidylcholine + L-Serine <=> Phosphatidylserine + Choline (R07377). Catalysed by phosphatidylserine synthase 1: ptdss1a (134301089), ptdss1b (134307589).
* (9Z,12Z,15Z)-Octadecatrienoic acid <=> Phosphatidylcholine. Phosphatidylcholine + H2O <=> 2-Acyl-sn-glycero-3-phosphocholine + (9Z,12Z,15Z)-Octadecatrienoic acid (R07860, EC 3.1.1.32). Catalysed by HRAS-like suppressor 3: 134315274.
* Phenylpyruvate <=> 2-Hydroxyphenylacetate. Phenylpyruvate + Oxygen <=> 2-Hydroxyphenylacetate + CO2 (R01372, EC 1.13.11.27). Catalysed by 4-hydroxyphenylpyruvate dioxygenase: hpda, hpdb.
* Phenylpyruvate <=> 2-Hydroxy-3-phenylpropenoate (R01378, EC 5.3.2.1). Catalysed by phenylpyruvate tautomerase: mif (134319455).
* L-Phenylalanine <=> Phenylpyruvate. L-Phenylalanine + H2O + Oxygen <=> Phenylpyruvate + Ammonia + Hydrogen peroxide (R00689, EC 1.4.3.2). Catalysed by L-amino-acid oxidase: il4i1.
* Phenylacetic acid <=> Phenylacetaldehyde. Phenylacetaldehyde + NAD+ + H2O <=> Phenylacetic acid + NADH + H+ (R02536, EC 1.2.1.5). Catalysed by aldehyde dehydrogenase (NAD(P)+): aldh3b1.
* Phenylacetic acid <=> Phenylacetaldehyde. Phenylacetaldehyde + NADP+ + H2O <=> Phenylacetic acid + NADPH + H+ (R02537, EC 1.2.1.5). Catalysed by aldehyde dehydrogenase (NAD(P)+): aldh3b1.
* 3-Fumarylpyruvate <=> Fumarate + Pyruvate. 3-Fumarylpyruvate + H2O <=> Fumarate + Pyruvate (R01085, EC 3.7.1.5). Catalysed by acylpyruvate hydrolase: fahd1 (134300133).
* Gentisate aldehyde <=> 2,5-Dihydroxybenzoate. 2,5-Dihydroxybenzoate + Hydrogen peroxide <=> Gentisate aldehyde + Oxygen + H2O (R02657, EC 1.2.3.1). Catalysed by aldehyde oxidase: aox6.
* L-Phenylalanine <=> Phenethylamine. L-Phenylalanine <=> Phenethylamine + CO2 (R00699, EC 4.1.1.28). Catalysed by aromatic-L-amino-acid/L-tryptophan decarboxylase: ddc.
* L-Phenylalanine <=> L-Tyrosine. Tetrahydrobiopterin + L-Phenylalanine + Oxygen <=> Dihydrobiopterin + L-Tyrosine + H2O (R01795, EC 1.14.16.1). Catalysed by phenylalanine-4-hydroxylase: pah (134314814).
* L-Tyrosine + 3,4-Dihydroxy-L-phenylalanine <=> Dopaquinone. 3,4-Dihydroxy-L-phenylalanine + L-Tyrosine + Oxygen <=> Dopaquinone + 3,4-Dihydroxy-L-phenylalanine + H2O (R02078, EC 1.14.18.1). Catalysed by tyrosinase: 134332925, tyr.
* 3-(4-Hydroxyphenyl)pyruvate <=> 2-Hydroxy-3-(4-hydroxyphenyl)propenoate (R03342, EC 5.3.2.1). Catalysed by phenylpyruvate tautomerase: mif.
* 4-Hydroxyphenylacetaldehyde <=> 4-Hydroxyphenylacetate. 4-Hydroxyphenylacetaldehyde + NAD+ + H2O <=> 4-Hydroxyphenylacetate + NADH + H+ (R02695, EC 1.2.1.5). Catalysed by aldehyde dehydrogenase (NAD(P)+): aldh3b1.
* 4-Hydroxyphenylacetaldehyde <=> 4-Hydroxyphenylacetate. 4-Hydroxyphenylacetaldehyde + NADP+ + H2O <=> 4-Hydroxyphenylacetate + NADPH + H+ (R02697, EC 1.2.1.5). Catalysed by aldehyde dehydrogenase (NAD(P)+): aldh3b1.
* Mandelonitrile <=> Prunasin. Prunasin + H2O <=> Mandelonitrile + D-Glucose (R02558, EC 3.2.1.21). Catalysed by beta-glucosidase: gba3 (134311538).
* Prunasin <=> Amygdalin. Prunasin + D-Glucose <=> Amygdalin + H2O (R02985, EC 3.2.1.21). Catalysed by beta-glucosidase: gba3.
* Quercetin <=> Isoquercitrin. Isoquercitrin + H2O <=> Quercetin + beta-D-Glucose (R13065, EC 3.2.1.21). Catalysed by beta-glucosidase: gba3.
* 4-Coumaryl alcohol <=> p-Hydroxyphenyl lignin (R04007, EC 1.11.1.7). Catalysed by peroxiredoxin 6: 134312441, prdx6 (134320008).
* Coniferyl alcohol <=> Guaiacyl lignin (R02596, EC 1.11.1.7). Catalysed by peroxiredoxin 6: 134312441, prdx6.
* Sinapyl alcohol <=> Syringyl lignin (R03919, EC 1.11.1.7). Catalysed by peroxiredoxin 6: 134312441, prdx6.
* cis-Aconitate <=> Itaconate. cis-Aconitate <=> Itaconate + CO2 (R02243, EC 4.1.1.6). Catalysed by aconitate decarboxylase: irg1l (134318771), acod1 (134324558).
* Citrate <=> beta-Citryl-L-glutamate. ATP + Citrate + L-Glutamate <=> ADP + Orthophosphate + beta-Citryl-L-glutamate (R10677, EC 6.3.1.17). Catalysed by beta-citrylglutamate/N-acetylaspartylglutamate synthase: rimkla (134318214).
* 3-Phospho-D-glyceroyl phosphate <=> 2,3-Bisphospho-D-glycerate (R01662, EC 5.4.2.4). Catalysed by bisphosphoglycerate/phosphoglycerate mutase: bpgm.
* 2,3-Bisphospho-D-glycerate <=> 3-Phospho-D-glycerate. 2,3-Bisphospho-D-glycerate + Protein histidine <=> 3-Phospho-D-glycerate + Protein N(tau)-phospho-L-histidine (R01516, EC 5.4.2.11). Catalysed by bisphosphoglycerate/phosphoglycerate mutase: bpgm.
* 2,3-Bisphospho-D-glycerate <=> 2-Phospho-D-glycerate. 2,3-Bisphospho-D-glycerate + H2O <=> 2-Phospho-D-glycerate + Orthophosphate (R09532, EC 3.1.3.80). Catalysed by multiple inositol-polyphosphate phosphatase / 2,3-bisphosphoglycerate 3-phosphatase: minpp1b (134321974), minpp1a (134325466).
* D-Ribulose 5-phosphate <=> D-Ribulose. ATP + D-Ribulose <=> ADP + D-Ribulose 5-phosphate (R01526, EC 2.7.1.47). Catalysed by D-ribulokinase: fggy (134312440).
* GTP <=> GMP. GTP + H2O <=> GMP + Diphosphate (R00426, EC 3.6.1.9). Catalysed by ectonucleotide pyrophosphatase/phosphodiesterase family member 1/3: 134319289, enpp1.
* GMP <=> GDP. GDP + H2O <=> GMP + Orthophosphate (R00328, EC 3.6.1.5, 3.6.1.6). Catalysed by apyrase: entpd3, entpd8, entpd1; ectonucleoside triphosphate diphosphohydrolase 5/6: entpd6 (134325301), entpd5a (134325360); soluble calcium-activated nucleotidase 1: cant1b (134331694); ectonucleoside triphosphate diphosphohydrolase 4: entpd4 (134318406).
* GDP <=> GTP. GTP + H2O <=> GDP + Orthophosphate (R00335, EC 3.6.1.5). Catalysed by apyrase: entpd3, entpd8, entpd1.
* Guanosine 3'-diphosphate 5'-triphosphate <=> Guanosine 3',5'-bis(diphosphate). Guanosine 3'-diphosphate 5'-triphosphate + H2O <=> Guanosine 3',5'-bis(diphosphate) + Orthophosphate (R03409, EC 3.6.1.11). Catalysed by exopolyphosphatase: prune1 (134310482).
* Guanosine 3',5'-bis(diphosphate) <=> GDP. Guanosine 3',5'-bis(diphosphate) + H2O <=> GDP + Diphosphate (R00336, EC 3.1.7.2). Catalysed by guanosine-3',5'-bis(diphosphate) 3'-pyrophosphohydrolase: hddc3 (134304246).
* GDP <=> GTP. GTP + Pyruvate <=> GDP + Phosphoenolpyruvate (R00430, EC 2.7.1.40). Catalysed by pyruvate kinase: pklr, pkmb, pkma.
* GTP <=> 3',5'-Cyclic GMP. GTP <=> 3',5'-Cyclic GMP + Diphosphate (R00434, EC 4.6.1.1, 4.6.1.2). Catalysed by guanylate cyclase, other: 134310052, 134312387; adenylate cyclase 1: adcy1b (134311736), adcy1a (134320659); adenylate cyclase 2: adcy2a (134310274), adcy2b (134328752); adenylate cyclase 3: adcy3a (134310525), 134319793; adenylate cyclase 5: adcy5 (134324087); adenylate cyclase 6: adcy6a (134333243), adcy6b (134333774); adenylate cyclase 7: adcy7 (134303947); adenylate cyclase 8: adcy8 (134302923), si:dkey-206f10.1 (134320903); adenylate cyclase 9: 134300309, adcy9a (134304069); guanylate cyclase soluble subunit alpha: gucy1a1 (134326433), gucy1a2 (134334713); guanylate cyclase soluble subunit beta: gucy1b2 (134303859), gucy1b1 (134326434); heat-stable enterotoxin receptor: gucy2ca (134309228), gucy2cb (134321393); guanylate cyclase 2D/E: gucy2d (134303400); guanylate cyclase 2F: gc2 (134311644), 134330215, gucy2f (134334178); atrial natriuretic peptide receptor 1: npr1b (134310043), npr1a (134328557); atrial natriuretic peptide receptor 2: npr2 (134303717); guanylate cyclase 2G: gucy2g (134322077).
* 3',5'-Cyclic GMP <=> GMP. 3',5'-Cyclic GMP + H2O <=> GMP (R01234, EC 3.1.4.17, 3.1.4.35). Catalysed by rod cGMP-specific 3',5'-cyclic phosphodiesterase subunit alpha: pde6a (134318992); cGMP-inhibited 3',5'-cyclic phosphodiesterase B: pde3b (134331916); dual 3',5'-cyclic-AMP and -GMP phosphodiesterase 11: pde11a (134324733); calcium/calmodulin-dependent 3',5'-cyclic nucleotide phosphodiesterase: pde1cb (134302243), pde1ca (134309940), pde1a (134323849); rod cGMP-specific 3',5'-cyclic phosphodiesterase subunit beta: pde6b (134330058); cone cGMP-specific 3',5'-cyclic phosphodiesterase subunit alpha': pde6c (134321100); retinal rod rhodopsin-sensitive cGMP 3',5'-cyclic phosphodiesterase subunit delta: pde6d (134316803); retinal rod rhodopsin-sensitive cGMP 3',5'-cyclic phosphodiesterase subunit gamma: pde6gb (134321815), 134336351; retinal cone rhodopsin-sensitive cGMP 3',5'-cyclic phosphodiesterase subunit gamma: 134334771; high affinity cGMP-specific 3',5'-cyclic phosphodiesterase 9: pde9ab (134303240), si:dkey-219c10.4 (134323808), pde9aa (134324066), pde9ac (134334727); cGMP-specific 3',5'-cyclic phosphodiesterase: pde5ab (134311487); cGMP-dependent 3',5'-cyclic phosphodiesterase: pde2a (134334209); cAMP and cAMP-inhibited cGMP 3',5'-cyclic phosphodiesterase 10: pde10a (134314437); cGMP-inhibited 3',5'-cyclic phosphodiesterase A: pde3a (134322799).
* Guanine <=> GMP. GMP + Diphosphate <=> Guanine + 5-Phospho-alpha-D-ribose 1-diphosphate (R01229, EC 2.4.2.8). Catalysed by hypoxanthine phosphoribosyltransferase: hprt1 (134319343), hprt1l (134321128).
* Xanthine <=> Xanthosine 5'-phosphate. Xanthosine 5'-phosphate + Diphosphate <=> Xanthine + 5-Phospho-alpha-D-ribose 1-diphosphate (R02142, EC 2.4.2.8). Catalysed by hypoxanthine phosphoribosyltransferase: hprt1, hprt1l.
* Xanthosine 5'-phosphate <=> Xanthosine. Xanthosine 5'-phosphate + H2O <=> Xanthosine + Orthophosphate (R02719, EC 3.1.3.5). Catalysed by 5'-nucleotidase: 134309803, nt5c2a, 134320186, 134320912, 134321529, nt5c1ab, nt5c2b, nt5c2l1, nt5c1aa; 5'-nucleotidase: nt5e.
* Xanthosine <=> Xanthine. Xanthosine + Orthophosphate <=> Xanthine + alpha-D-Ribose 1-phosphate (R02297, EC 2.4.2.1). Catalysed by purine-nucleoside phosphorylase: pnp4a, pnp5b, pnp4b, pnp5a, pnp6.
* 1,7-Dimethylxanthine <=> 5-Acetylamino-6-formylamino-3-methyluracil (R07940, EC 2.3.1.5). Catalysed by arylamine N-acetyltransferase: 134304214.
* 1,7-Dimethylxanthine <=> 1,7-Dimethyluric acid. 1,7-Dimethylxanthine + Oxygen + H2O <=> 1,7-Dimethyluric acid + Hydrogen peroxide (R07977, EC 1.17.3.2). Catalysed by xanthine dehydrogenase/oxidase: xdh.
* dGTP <=> dGMP. dGTP + H2O <=> dGMP + Diphosphate (R01855, EC 3.6.1.-). Catalysed by XTP/dITP diphosphohydrolase: itpa (134320645).
* Deoxyguanosine <=> dGMP. ATP + Deoxyguanosine <=> ADP + dGMP (R01967, EC 2.7.1.113). Catalysed by deoxycitidine/deoxyadenosine/deoxyguanosine kinase: zgc:110540 (134330274), dck (134330455); deoxyguanosine kinase: dguok (134335743).
* Deoxyguanosine <=> dGMP. dGMP + H2O <=> Deoxyguanosine + Orthophosphate (R01968, EC 3.1.3.5, 3.1.3.89). Catalysed by 5'-nucleotidase: 134309803, nt5c2a, 134320186, 134320912, 134321529, nt5c1ab, nt5c2b, nt5c2l1, nt5c1aa; 5'-deoxynucleotidase: hddc2 (134320381); 5'-nucleotidase: nt5e.
* Deoxyguanosine <=> Guanine. Deoxyguanosine + Orthophosphate <=> Guanine + 2-Deoxy-D-ribose 1-phosphate (R01969, EC 2.4.2.1). Catalysed by purine-nucleoside phosphorylase: pnp4a, pnp5b, pnp4b, pnp5a, pnp6.
* Dihydrofolate <=> Folate. Dihydrofolate + NAD+ <=> Folate + NADH + H+ (R02235, EC 1.5.1.3). Catalysed by dihydrofolate reductase: zgc:153031, dhfr.
* Folate <=> Tetrahydrofolate. Tetrahydrofolate + 2 NAD+ <=> Folate + 2 NADH + 2 H+ (R00937, EC 1.5.1.3). Catalysed by dihydrofolate reductase: zgc:153031, dhfr.
* Tetrahydrofolate <=> 10-Formyltetrahydrofolate. 10-Formyltetrahydrofolate + NADP+ + H2O <=> Tetrahydrofolate + CO2 + NADPH + H+ (R00941, EC 1.5.1.6). Catalysed by formyltetrahydrofolate dehydrogenase: aldh1l1 (134316872), aldh1l2 (134323809).
* 5,10-Methylenetetrahydrofolate <=> 5-Methyltetrahydrofolate. 5-Methyltetrahydrofolate + NADP+ <=> 5,10-Methylenetetrahydrofolate + NADPH + H+ (R01224, EC 1.5.1.53). Catalysed by methylenetetrahydrofolate reductase (NADPH): mthfr (134317787).
* Tetrahydrofolate <=> Folinic acid. Folinic acid + L-Glutamate <=> Tetrahydrofolate + N-Formyl-L-glutamate (R03189, EC 2.1.2.5). Catalysed by glutamate formiminotransferase / formiminotetrahydrofolate cyclodeaminase: ftcd.
* Folinic acid <=> 5,10-Methenyltetrahydrofolate. ATP + Folinic acid + H+ <=> ADP + Orthophosphate + 5,10-Methenyltetrahydrofolate (R02301, EC 6.3.3.2). Catalysed by 5-formyltetrahydrofolate cyclo-ligase: mthfs (134331117).
* 5,10-Methenyltetrahydrofolate <=> 5-Formiminotetrahydrofolate. 5-Formiminotetrahydrofolate + H+ <=> 5,10-Methenyltetrahydrofolate + Ammonia (R02302, EC 4.3.1.4). Catalysed by glutamate formiminotransferase / formiminotetrahydrofolate cyclodeaminase: ftcd.
* Tetrahydrofolate <=> 10-Formyltetrahydrofolate. L-Methionyl-tRNA + 10-Formyltetrahydrofolate <=> Tetrahydrofolate + N-Formylmethionyl-tRNA (R03940, EC 2.1.2.9). Catalysed by methionyl-tRNA formyltransferase: mtfmt (134304148).
* Tetrahydrofolate <=> 5,10-Methenyltetrahydrofolate. 5'-Phosphoribosylglycinamide + 5,10-Methenyltetrahydrofolate + H2O <=> 5'-Phosphoribosyl-N-formylglycinamide + Tetrahydrofolate (R04326, EC 2.1.2.2). Catalysed by phosphoribosylamine--glycine ligase / phosphoribosylglycinamide formyltransferase / phosphoribosylformylglycinamidine cyclo-ligase: gart.
* Folate <=> Tetrahydrofolate. Tetrahydrofolate + 2 NADP+ <=> Folate + 2 NADPH + 2 H+ (R00940, EC 1.5.1.3). Catalysed by dihydrofolate reductase: zgc:153031, dhfr.
* Dihydrofolate <=> Folate. Dihydrofolate + NADP+ <=> Folate + NADPH + H+ (R02236, EC 1.5.1.3). Catalysed by dihydrofolate reductase: zgc:153031, dhfr.
* L-Methionine <=> 4-Methylthio-2-oxobutanoic acid. L-Methionine + H2O + Oxygen <=> 4-Methylthio-2-oxobutanoic acid + Ammonia + Hydrogen peroxide (R00648, EC 1.4.3.2). Catalysed by L-amino-acid oxidase: il4i1.
* Methanethiol <=> Hydrogen sulfide. Methanethiol + Oxygen + H2O <=> Hydrogen sulfide + Formaldehyde + Hydrogen peroxide (R01851, EC 1.8.3.4). Catalysed by methanethiol oxidase: selenbp1 (134310483).
* Thiosulfate <=> Sulfite. Thiosulfate + Cyanide ion <=> Sulfite + Thiocyanate (R01931, EC 2.8.1.1). Catalysed by thiosulfate/3-mercaptopyruvate sulfurtransferase: 134317096, mpst.
* ADP <=> AMP. ADP + H2O <=> AMP + Orthophosphate (R00122, EC 3.6.1.5). Catalysed by apyrase: entpd3, entpd8, entpd1.
* AMP <=> Adenosine. ATP + Adenosine <=> ADP + AMP (R00185, EC 2.7.1.20). Catalysed by adenosine kinase: adka (134314812), adkb (134321144).
* Adenosine <=> Adenine. Adenosine + Orthophosphate <=> Adenine + alpha-D-Ribose 1-phosphate (R01561, EC 2.4.2.1). Catalysed by purine-nucleoside phosphorylase: pnp4a, pnp5b, pnp4b, pnp5a, pnp6; purine-nucleoside/S-methyl-5'-thioadenosine phosphorylase / adenosine deaminase: lacc1.
* P1,P4-Bis(5'-adenosyl)tetraphosphate <=> ATP. P1,P4-Bis(5'-adenosyl)tetraphosphate + H2O <=> ATP + AMP (R00184, EC 3.6.1.17). Catalysed by bis(5'-nucleosidyl)-tetraphosphatase: nudt2 (134330312).
* ATP <=> AMP. ATP + H2O <=> AMP + Diphosphate (R00087, EC 3.6.1.9). Catalysed by ectonucleotide pyrophosphatase/phosphodiesterase family member 1/3: 134319289, enpp1.
